One subsystem of iCBI665_v2 (TrinhLab/ctherm-gem), a genome-scale metabolic model of an organism or community that the file does not name: 5 reactions and 1 gene.
The model file names no subsystems; reactions are grouped by the subsystem or pathway that their identifiers have in BiGG, VMH, KEGG or MetaCyc, so a group may be only a fragment of its pathway.

1. aldehyde dehydrogenase isobutyl alcohol NAD, EC 1.1.1.1
   NADH + H+ + 2-methylpropanal → NAD + Isobutyl alcohol  (cytosol_0)
   Genes: CLO1313_RS09095_CDS_1

2. aldehyde dehydrogenase isobutyl alcohol NADP, EC 1.1.1, 1.1.1.1, 1.1.1.21
   NADPH + H+ + 2-methylpropanal → NADP + Isobutyl alcohol  (cytosol_0)
   Genes: CLO1313_RS09095_CDS_1

3. 3S 3 Methyl 2 oxopentanoate carboxy lyase, EC 4.1.1.72
   H+ + 3MOP → CO2 + 2-Methylbutanal  (cytosol_0)
   Genes: unknown gene

4. aldehyde dehydrogenase 2 methylbutanol NAD, EC 1.1.1.1, 1.1.1.2
   NADH + H+ + 2-Methylbutanal → NAD + 2-methyl-1-butanol  (cytosol_0)
   Genes: CLO1313_RS09095_CDS_1

5. RXN 7692c, EC 4.1.1.1
   H+ + 4MOP → CO2 + 3-Methylbutanal  (cytosol_0)
   Genes: unknown gene

Subsystem: Complex Alcohol Metabolism